AGORA2 Escherichia coli 2860650: Transport, periplasmatic (part 5 of 6)
Organism: Escherichia coli 2860650
1158 reactions.

reaction | equation | compartment | EC | gene rule | PMID
MNLtex: D-Mannitol diffusion extracellular to periplasm | D-Mannitol [extracellular space] <-> D-Mannitol [periplasm] | several | - | - | -
MNLptspp: mannitol transport via PEP:Pyr PTS, periplasmatic | D-Mannitol [periplasm] + Phosphoenolpyruvate [cytosol] -> D-Mannitol 1-phosphate [cytosol] + Pyruvate [cytosol] | several | - | - | -
MOPStex: 3-(n-Morpholino)Propanesulfonic Acid diffusion extracellular to periplasm | 3-(n-Morpholino)Propanesulfonic Acid [extracellular space] <-> 3-(n-Morpholino)Propanesulfonic Acid [periplasm] | several | - | - | -
MOPSabcpp: MOPS transport via ABC system, periplasmatic | ATP [cytosol] + H2O [cytosol] + 3-(n-Morpholino)Propanesulfonic Acid [periplasm] -> ADP [cytosol] + H+ [cytosol] + 3-(n-Morpholino)Propanesulfonic Acid [cytosol] + phosphate [cytosol] | several | - | - | -
MQN7tepp: Menaquinone 7 secretion, periplasmatic | Menaquinone 7 [cytosol] -> Menaquinone 7 [periplasm] | several | - | - | -
MQN7tex: Menaquinone 7 diffusion extracellular to periplasm | Menaquinone 7 [extracellular space] <-> Menaquinone 7 [periplasm] | several | - | - | -
MRPHN_3GLCtex: Morphine 3-Glucuronide diffusion extracellular to periplasm | Morphine 3-Glucuronide [extracellular space] <-> Morphine 3-Glucuronide [periplasm] | several | - | - | -
MRPHN_3GLCt2pp: Glucuronate transport in via proton symport Morphine 3-Glucuronide, periplasmatic | H+ [periplasm] + Morphine 3-Glucuronide [periplasm] -> H+ [cytosol] + Morphine 3-Glucuronide [cytosol] | several | - | - | -
MRPHN_6GLCtex: Morphine 6-Glucuronide diffusion extracellular to periplasm | Morphine 6-Glucuronide [extracellular space] <-> Morphine 6-Glucuronide [periplasm] | several | - | - | -
MRPHN_6GLCt2pp: Glucuronate transport in via proton symport Morphine 6-Glucuronide, periplasmatic | H+ [periplasm] + Morphine 6-Glucuronide [periplasm] -> H+ [cytosol] + Morphine 6-Glucuronide [cytosol] | several | - | - | -
MRPHNtepp: beta-glucuronidase reaction product export Morphine, periplasmatic | Morphine [cytosol] -> Morphine [periplasm] | several | - | - | -
MRPHNtex: Morphine diffusion extracellular to periplasm | Morphine [extracellular space] <-> Morphine [periplasm] | several | - | - | -
MSO3tex: methanesulfonate diffusion extracellular to periplasm | methanesulfonate [extracellular space] <-> methanesulfonate [periplasm] | several | - | - | -
MSO3abcpp: methanesulfonate transport via ABC system (periplasm), periplasmatic | ATP [cytosol] + H2O [cytosol] + methanesulfonate [periplasm] -> ADP [cytosol] + H+ [cytosol] + methanesulfonate [cytosol] + phosphate [cytosol] | several | - | - | -
MTHFTepp: Transport of Thf, Extracellular , periplasmatic | 5-Methyltetrahydrofolate [cytosol] -> 5-Methyltetrahydrofolate [periplasm] | several | - | - | -
MTZ_GLCtex: Metronidazole Beta-D-Glucuronide diffusion extracellular to periplasm | Metronidazole Beta-D-Glucuronide [extracellular space] <-> Metronidazole Beta-D-Glucuronide [periplasm] | several | - | - | -
MTZ_GLCt2pp: Glucuronate transport in via proton symport Metronidazole Beta-D-Glucuronide, periplasmatic | H+ [periplasm] + Metronidazole Beta-D-Glucuronide [periplasm] -> H+ [cytosol] + Metronidazole Beta-D-Glucuronide [cytosol] | several | - | - | -
MTZtepp: beta-glucuronidase reaction product export Metronidazole, periplasmatic | Metronidazole [cytosol] -> Metronidazole [periplasm] | several | - | - | -
MTZtex: Metronidazole diffusion extracellular to periplasm | Metronidazole [extracellular space] <-> Metronidazole [periplasm] | several | - | - | -
NA1tex: Sodium diffusion extracellular to periplasm | Sodium [extracellular space] <-> Sodium [periplasm] | several | - | - | -
NACt2rpp: Nicotinic acid transport by proton symport reversible, periplasmatic | H+ [cytosol] + Nicotinate [cytosol] <-> H+ [periplasm] + Nicotinate [periplasm] | several | - | - | -
NACtex: Nicotinate diffusion extracellular to periplasm | Nicotinate [extracellular space] <-> Nicotinate [periplasm] | several | - | - | -
NAt3_1pp: Sodium Proton Antiporter (H:Na Is 1:1), periplasmatic | H+ [periplasm] + Sodium [cytosol] <-> H+ [cytosol] + Sodium [periplasm] | several | - | - | -
NCAMt2rpp: Nicotinamide transport by proton symport reversible, periplasmatic | H+ [cytosol] + Nicotinamide [cytosol] <-> H+ [periplasm] + Nicotinamide [periplasm] | several | - | - | -
NCAMtex: Nicotinamide diffusion extracellular to periplasm | Nicotinamide [extracellular space] <-> Nicotinamide [periplasm] | several | - | - | -
NCHLPHNCLtex: Nitrosochloramphenicol diffusion extracellular to periplasm | Nitrosochloramphenicol [extracellular space] <-> Nitrosochloramphenicol [periplasm] | several | - | - | -
NH4tbpp: Transport of Ammonium ion, periplasmatic | Ammonium [periplasm] <-> Ammonium [cytosol] | several | - | - | -
NH4tex: Ammonium diffusion extracellular to periplasm | Ammonium [extracellular space] <-> Ammonium [periplasm] | several | - | - | -
NMNtex: NMN diffusion extracellular to periplasm | NMN [extracellular space] <-> NMN [periplasm] | several | - | - | -
NMNPpp: NMN permease, periplasmatic | NMN [periplasm] -> NMN [cytosol] | several | - | - | -
NO2tex: Nitrite diffusion extracellular to periplasm | Nitrite [extracellular space] <-> Nitrite [periplasm] | several | - | - | -
NO2t2pp: nitrite transport in via proton symport, irreversible, periplasmatic | H+ [periplasm] + Nitrite [periplasm] -> H+ [cytosol] + Nitrite [cytosol] | several | - | - | -
NO3t7pp: nitrate transport in via nitrite antiport, periplasmatic | Nitrite [cytosol] + Nitrate [periplasm] -> Nitrite [periplasm] + Nitrate [cytosol] | several | - | - | -
NO3tex: Nitrate diffusion extracellular to periplasm | Nitrate [extracellular space] <-> Nitrate [periplasm] | several | - | - | -
NO3abcpp: nitrate transport via ABC system, periplasmatic | ATP [cytosol] + H2O [cytosol] + Nitrate [periplasm] -> ADP [cytosol] + H+ [cytosol] + Nitrate [cytosol] + phosphate [cytosol] | several | 3.6.3.26 | - | -
NO3t2pp: nitrate transport in via proton symport, periplasmatic | H+ [periplasm] + Nitrate [periplasm] -> H+ [cytosol] + Nitrate [cytosol] | several | - | - | -
NSLDP_M5_GLCtex: Nisoldipine (M5) Glucuronide diffusion extracellular to periplasm | Nisoldipine (M5) Glucuronide [extracellular space] <-> Nisoldipine (M5) Glucuronide [periplasm] | several | - | - | -
NSLDP_M5_GLCt2pp: Glucuronate transport in via proton symport Nisoldipine (M5) Glucuronide, periplasmatic | H+ [periplasm] + Nisoldipine (M5) Glucuronide [periplasm] -> H+ [cytosol] + Nisoldipine (M5) Glucuronide [cytosol] | several | - | - | -
NSLDP_M5tepp: beta-glucuronidase reaction product export Nisoldipine (M5), periplasmatic | Nisoldipine (M5) [cytosol] -> Nisoldipine (M5) [periplasm] | several | - | - | -
NSLDP_M5tex: Nisoldipine (M5) diffusion extracellular to periplasm | Nisoldipine (M5) [extracellular space] <-> Nisoldipine (M5) [periplasm] | several | - | - | -
NVERP_GLCtex: Norverapamil Glucuronide diffusion extracellular to periplasm | Norverapamil Glucuronide [extracellular space] <-> Norverapamil Glucuronide [periplasm] | several | - | - | -
NVERP_GLCt2pp: Glucuronate transport in via proton symport Norverapamil Glucuronide, periplasmatic | H+ [periplasm] + Norverapamil Glucuronide [periplasm] -> H+ [cytosol] + Norverapamil Glucuronide [cytosol] | several | - | - | -
NVERPtex: Norverapamil diffusion extracellular to periplasm | Norverapamil [extracellular space] <-> Norverapamil [periplasm] | several | - | - | -
NZPtex: Nitrazepam, Benzalin, Neozepam diffusion extracellular to periplasm | Nitrazepam, Benzalin, Neozepam [extracellular space] <-> Nitrazepam, Benzalin, Neozepam [periplasm] | several | - | - | -
N_OH_PHTN_GLCtex: N-Hydroxylated Phenacetin Glucuronide diffusion extracellular to periplasm | N-Hydroxylated Phenacetin Glucuronide [extracellular space] <-> N-Hydroxylated Phenacetin Glucuronide [periplasm] | several | - | - | -
N_OH_PHTN_GLCt2pp: Glucuronate transport in via proton symport N-Hydroxylated Phenacetin Glucuronide, periplasmatic | N-Hydroxylated Phenacetin Glucuronide [periplasm] + H+ [periplasm] -> N-Hydroxylated Phenacetin Glucuronide [cytosol] + H+ [cytosol] | several | - | - | -
N_OH_PHTNtepp: beta-glucuronidase reaction product export N-Hydroxylated Phenacetin, periplasmatic | N-Hydroxylated Phenacetin [cytosol] -> N-Hydroxylated Phenacetin [periplasm] | several | - | - | -
N_OH_PHTNtex: N-Hydroxylated Phenacetin diffusion extracellular to periplasm | N-Hydroxylated Phenacetin [extracellular space] <-> N-Hydroxylated Phenacetin [periplasm] | several | - | - | -
O2t5ipp: O2 transport in via diffusion, periplasmatic | O2 [periplasm] -> O2 [cytosol] | several | - | - | -
O2tex: O2 diffusion extracellular to periplasm | O2 [extracellular space] <-> O2 [periplasm] | several | - | - | -
OCDCAtex: octadecanoate (n-C18:0) diffusion extracellular to periplasm | octadecanoate (n-C18:0) [extracellular space] <-> octadecanoate (n-C18:0) [periplasm] | several | - | - | -
OCDCAt2pp: Octadecanoate transport via proton symport, periplasmatic | H+ [periplasm] + octadecanoate (n-C18:0) [periplasm] -> H+ [cytosol] + octadecanoate (n-C18:0) [cytosol] | several | - | - | -
ODSM_EGLTMN_GLCtex: O-Desmethylepigalantamine Glucuronide diffusion extracellular to periplasm | O-Desmethylepigalantamine Glucuronide [extracellular space] <-> O-Desmethylepigalantamine Glucuronide [periplasm] | several | - | - | -
ODSM_EGLTMN_GLCt2pp: Glucuronate transport in via proton symport O-Desmethylepigalantamine Glucuronide, periplasmatic | H+ [periplasm] + O-Desmethylepigalantamine Glucuronide [periplasm] -> H+ [cytosol] + O-Desmethylepigalantamine Glucuronide [cytosol] | several | - | - | -
ODSM_EGLTMNtepp: beta-glucuronidase reaction product export O-Desmethylepigalantamine, periplasmatic | O-Desmethylepigalantamine [cytosol] -> O-Desmethylepigalantamine [periplasm] | several | - | - | -
ODSM_EGLTMNtex: O-Desmethylepigalantamine diffusion extracellular to periplasm | O-Desmethylepigalantamine [extracellular space] <-> O-Desmethylepigalantamine [periplasm] | several | - | - | -
ODSM_GLTMN_GLCtex: O-Desmethylgalantamine Glucuronide diffusion extracellular to periplasm | O-Desmethylgalantamine Glucuronide [extracellular space] <-> O-Desmethylgalantamine Glucuronide [periplasm] | several | - | - | -
ODSM_GLTMN_GLCt2pp: Glucuronate transport in via proton symport O-Desmethylgalantamine Glucuronide, periplasmatic | H+ [periplasm] + O-Desmethylgalantamine Glucuronide [periplasm] -> H+ [cytosol] + O-Desmethylgalantamine Glucuronide [cytosol] | several | - | - | -
ODSM_GLTMNtepp: beta-glucuronidase reaction product export O-Desmethylgalantamine, periplasmatic | O-Desmethylgalantamine [cytosol] -> O-Desmethylgalantamine [periplasm] | several | - | - | -
ODSM_GLTMNtex: O-Desmethylgalantamine diffusion extracellular to periplasm | O-Desmethylgalantamine [extracellular space] <-> O-Desmethylgalantamine [periplasm] | several | - | - | -
OH_ETR_GLCtex: Etravarine Monohydroxylated Glucuronide (M7) diffusion extracellular to periplasm | Etravarine Monohydroxylated Glucuronide (M7) [extracellular space] <-> Etravarine Monohydroxylated Glucuronide (M7) [periplasm] | several | - | - | -
OH_ETR_GLCt2pp: Glucuronate transport in via proton symport Etravarine Monohydroxylated Glucuronide (M7), periplasmatic | H+ [periplasm] + Etravarine Monohydroxylated Glucuronide (M7) [periplasm] -> H+ [cytosol] + Etravarine Monohydroxylated Glucuronide (M7) [cytosol] | several | - | - | -
OH_ETRtepp: beta-glucuronidase reaction product export Etravarine Monohydroxylated (M1  M2  M3), periplasmatic | Etravarine Monohydroxylated (M1, M2, M3) [cytosol] -> Etravarine Monohydroxylated (M1, M2, M3) [periplasm] | several | - | - | -
OH_ETRtex: Etravarine Monohydroxylated (M1, M2, M3) diffusion extracellular to periplasm | Etravarine Monohydroxylated (M1, M2, M3) [extracellular space] <-> Etravarine Monohydroxylated (M1, M2, M3) [periplasm] | several | - | - | -
OH_PBL_GLCtex: Phenobarbital O-Glucuronide diffusion extracellular to periplasm | Phenobarbital O-Glucuronide [extracellular space] <-> Phenobarbital O-Glucuronide [periplasm] | several | - | - | -
OH_PBL_GLCt2pp: Glucuronate transport in via proton symport Phenobarbital O-Glucuronide, periplasmatic | H+ [periplasm] + Phenobarbital O-Glucuronide [periplasm] -> H+ [cytosol] + Phenobarbital O-Glucuronide [cytosol] | several | - | - | -
OH_PBLtepp: beta-glucuronidase reaction product export P-Hydroxyphenobarbital, periplasmatic | P-Hydroxyphenobarbital [cytosol] -> P-Hydroxyphenobarbital [periplasm] | several | - | - | -
OH_PBLtex: P-Hydroxyphenobarbital diffusion extracellular to periplasm | P-Hydroxyphenobarbital [extracellular space] <-> P-Hydroxyphenobarbital [periplasm] | several | - | - | -
OXAtepp: Oxalate secretion by diffusion, periplasmatic | oxalate(2-) [cytosol] -> oxalate(2-) [periplasm] | several | - | - | -
OXAtex: oxalate(2-) diffusion extracellular to periplasm | oxalate(2-) [extracellular space] <-> oxalate(2-) [periplasm] | several | - | - | -
PACtex: phenylacetate diffusion extracellular to periplasm | phenylacetate [extracellular space] <-> phenylacetate [periplasm] | several | - | - | -
PACt2rpp: phenylacetate transport in via proton symporter, periplasmatic | H+ [periplasm] + phenylacetate [periplasm] <-> H+ [cytosol] + phenylacetate [cytosol] | several | - | - | -
PBtex: Lead diffusion extracellular to periplasm | Lead [extracellular space] <-> Lead [periplasm] | several | - | - | -
PBtpp: Lead (Pb+2) ABC transporter, periplasmatic | ATP [cytosol] + H2O [cytosol] + Lead [cytosol] -> ADP [cytosol] + H+ [cytosol] + Lead [periplasm] + phosphate [cytosol] | several | - | - | -
PCRESOLtex: p-Cresol diffusion extracellular to periplasm | p-Cresol [extracellular space] <-> p-Cresol [periplasm] | several | - | - | -
PCRESOLt2rpp: p-cresol transport via proton symport, periplasmatic | H+ [periplasm] + p-Cresol [periplasm] <-> H+ [cytosol] + p-Cresol [cytosol] | several | - | - | -
PHEMEtex: Protoheme diffusion extracellular to periplasm | Protoheme [extracellular space] <-> Protoheme [periplasm] | several | - | - | -
HEMEtipp: Heme transport via ABC system, periplasmatic | ATP [cytosol] + H2O [cytosol] + Protoheme [periplasm] -> ADP [cytosol] + H+ [cytosol] + Protoheme [cytosol] + phosphate [cytosol] | several | - | - | -
PHE_Ltex: L-phenylalanine diffusion extracellular to periplasm | L-phenylalanine [extracellular space] <-> L-phenylalanine [periplasm] | several | - | - | -
PHEt2pp: L-phenylalanine transport via proton symport, periplasmatic | H+ [periplasm] + L-phenylalanine [periplasm] -> H+ [cytosol] + L-phenylalanine [cytosol] | several | - | - | -
PHEtecpp: Transport of L-Phenylalanine  via Diffusion, periplasmatic | L-phenylalanine [periplasm] <-> L-phenylalanine [cytosol] | several | - | - | -
PHPPA_GLCtex: 3-(3-Hydroxyphenyl)Propionate Glucuronide diffusion extracellular to periplasm | 3-(3-Hydroxyphenyl)Propionate Glucuronide [extracellular space] <-> 3-(3-Hydroxyphenyl)Propionate Glucuronide [periplasm] | several | - | - | -
PHPPA_GLCt2pp: Glucuronate transport in via proton symport 3-(3-Hydroxyphenyl)Propionate Glucuronide, periplasmatic | H+ [periplasm] + 3-(3-Hydroxyphenyl)Propionate Glucuronide [periplasm] -> H+ [cytosol] + 3-(3-Hydroxyphenyl)Propionate Glucuronide [cytosol] | several | - | - | -
PHPPAtepp: beta-glucuronidase reaction product export 3-(3-hydroxyphenyl)propionate, periplasmatic | p-hydroxyphenylpropionic acid [cytosol] -> p-hydroxyphenylpropionic acid [periplasm] | several | - | - | -
PHPPAtex: p-hydroxyphenylpropionic acid diffusion extracellular to periplasm | p-hydroxyphenylpropionic acid [extracellular space] <-> p-hydroxyphenylpropionic acid [periplasm] | several | - | - | -
PHTN_GLCtex: Phenacetin Glucuronide diffusion extracellular to periplasm | Phenacetin Glucuronide [extracellular space] <-> Phenacetin Glucuronide [periplasm] | several | - | - | -
PHTN_GLCt2pp: Glucuronate transport in via proton symport Phenacetin Glucuronide, periplasmatic | H+ [periplasm] + Phenacetin Glucuronide [periplasm] -> H+ [cytosol] + Phenacetin Glucuronide [cytosol] | several | - | - | -
PIMEtex: Pimelate diffusion extracellular to periplasm | Pimelate [extracellular space] <-> Pimelate [periplasm] | several | - | - | -
PIMEtrpp: pimelate transport via diffusion, reversible, periplasmatic | Pimelate [periplasm] <-> Pimelate [cytosol] | several | - | - | -
PIabcpp: phosphate transport via ABC system, periplasmatic | ATP [cytosol] + H2O [cytosol] + phosphate [periplasm] -> ADP [cytosol] + H+ [cytosol] + 2 phosphate [cytosol] | several | - | - | -
PIt6bipp: PIt6b irreversible, periplasmatic | H+ [periplasm] + phosphate [periplasm] -> H+ [cytosol] + phosphate [cytosol] | several | - | - | -
PIt7irpp: PIt7ir, periplasmatic | 3 Sodium [periplasm] + phosphate [periplasm] -> 3 Sodium [cytosol] + phosphate [cytosol] | several | - | - | -
PItex: hydrogenphosphate diffusion extracellular to periplasm | phosphate [extracellular space] <-> phosphate [periplasm] | several | - | - | -
PNTO_Rtex: (R)-Pantothenate diffusion extracellular to periplasm | (R)-Pantothenate [extracellular space] <-> (R)-Pantothenate [periplasm] | several | - | - | -
PNTOt4pp: Pantothenate sodium symporter, periplasmatic | Sodium [periplasm] + (R)-Pantothenate [periplasm] -> Sodium [cytosol] + (R)-Pantothenate [cytosol] | several | - | - | -
PPAt2rpp: Propionate transport via proton symport reversible, periplasmatic | H+ [cytosol] + Propionate [cytosol] <-> H+ [periplasm] + Propionate [periplasm] | several | - | - | -
PPAtex: propionate diffusion extracellular to periplasm | Propionate [extracellular space] <-> Propionate [periplasm] | several | - | - | -
PPItepp: Diphosphate exporter, periplasmatic | Diphosphate [cytosol] -> Diphosphate [periplasm] | several | - | - | -
PPItex: Diphosphate diffusion extracellular to periplasm | Diphosphate [extracellular space] <-> Diphosphate [periplasm] | several | - | - | -
PPPNtex: Phenylpropanoate diffusion extracellular to periplasm | Phenylpropanoate [extracellular space] <-> Phenylpropanoate [periplasm] | several | - | - | -
PPPNt2rpp: 3-phenylpropionate transport via proton symport, reversible, periplasmatic | H+ [periplasm] + Phenylpropanoate [periplasm] <-> H+ [cytosol] + Phenylpropanoate [cytosol] | several | - | - | -
PROB_GLCtex: Probenecid Acyl Beta-D-Glucuronide diffusion extracellular to periplasm | Probenecid Acyl Beta-D-Glucuronide [extracellular space] <-> Probenecid Acyl Beta-D-Glucuronide [periplasm] | several | - | - | -
PROB_GLCt2pp: Glucuronate transport in via proton symport Probenecid Acyl Beta-D-Glucuronide, periplasmatic | H+ [periplasm] + Probenecid Acyl Beta-D-Glucuronide [periplasm] -> H+ [cytosol] + Probenecid Acyl Beta-D-Glucuronide [cytosol] | several | - | - | -
PROBtepp: beta-glucuronidase reaction product export Probenecid, periplasmatic | Probenecid [cytosol] -> Probenecid [periplasm] | several | - | - | -
PROBtex: Probenecid diffusion extracellular to periplasm | Probenecid [extracellular space] <-> Probenecid [periplasm] | several | - | - | -
PRONT_GLCtex: Prontosil Glucuronide diffusion extracellular to periplasm | Prontosil Glucuronide [extracellular space] <-> Prontosil Glucuronide [periplasm] | several | - | - | -
PRONT_GLCt2pp: Glucuronate transport in via proton symport Prontosil Glucuronide, periplasmatic | H+ [periplasm] + Prontosil Glucuronide [periplasm] -> H+ [cytosol] + Prontosil Glucuronide [cytosol] | several | - | - | -
PRONTtepp: beta-glucuronidase reaction product export Prontosil, periplasmatic | Prontosil [cytosol] -> Prontosil [periplasm] | several | - | - | -
PRONTtex: Prontosil diffusion extracellular to periplasm | Prontosil [extracellular space] <-> Prontosil [periplasm] | several | - | - | -
PROPL_GLCtex: Propranolol Glucuronide diffusion extracellular to periplasm | Propranolol Glucuronide [extracellular space] <-> Propranolol Glucuronide [periplasm] | several | - | - | -
PROPL_GLCt2pp: Glucuronate transport in via proton symport Propranolol Glucuronide, periplasmatic | H+ [periplasm] + Propranolol Glucuronide [periplasm] -> H+ [cytosol] + Propranolol Glucuronide [cytosol] | several | - | - | -
PROPLtepp: beta-glucuronidase reaction product export Propranolol, periplasmatic | Propranolol [cytosol] -> Propranolol [periplasm] | several | - | - | -
PROPLtex: Propranolol diffusion extracellular to periplasm | Propranolol [extracellular space] <-> Propranolol [periplasm] | several | - | - | -
PRO_Ltex: L-proline diffusion extracellular to periplasm | L-proline [extracellular space] <-> L-proline [periplasm] | several | - | - | -
PROPAT4tepp: Transport of Proline via Pat4, periplasmatic | L-proline [periplasm] <-> L-proline [cytosol] | several | - | - | -
PROabcpp: L-proline transport via ABC system, periplasmatic | ATP [cytosol] + H2O [cytosol] + L-proline [periplasm] -> ADP [cytosol] + H+ [cytosol] + phosphate [cytosol] + L-proline [cytosol] | several | - | - | -
PROt2pp: L proline transport in via proton symport, periplasmatic | H+ [periplasm] + L-proline [periplasm] -> H+ [cytosol] + L-proline [cytosol] | several | - | - | -
PROt4pp: Na+/Proline-L Symporter, periplasmatic | Sodium [periplasm] + L-proline [periplasm] -> Sodium [cytosol] + L-proline [cytosol] | several | - | - | -
PRX_MII_GLCtex: Paroxetine Mii Glucuronide diffusion extracellular to periplasm | Paroxetine Mii Glucuronide [extracellular space] <-> Paroxetine Mii Glucuronide [periplasm] | several | - | - | -
PRX_MII_GLCt2pp: Glucuronate transport in via proton symport Paroxetine Mii Glucuronide, periplasmatic | H+ [periplasm] + Paroxetine Mii Glucuronide [periplasm] -> H+ [cytosol] + Paroxetine Mii Glucuronide [cytosol] | several | - | - | -
PRX_MIItepp: beta-glucuronidase reaction product export Paroxetine Mii, periplasmatic | Paroxetine Mii [cytosol] -> Paroxetine Mii [periplasm] | several | - | - | -
PRX_MIItex: Paroxetine Mii diffusion extracellular to periplasm | Paroxetine Mii [extracellular space] <-> Paroxetine Mii [periplasm] | several | - | - | -
PRX_MI_GLCtex: Paroxetine Mi Glucuronide diffusion extracellular to periplasm | Paroxetine Mi Glucuronide [extracellular space] <-> Paroxetine Mi Glucuronide [periplasm] | several | - | - | -
PRX_MI_GLCt2pp: Glucuronate transport in via proton symport Paroxetine Mi Glucuronide, periplasmatic | H+ [periplasm] + Paroxetine Mi Glucuronide [periplasm] -> H+ [cytosol] + Paroxetine Mi Glucuronide [cytosol] | several | - | - | -
PRX_MItepp: beta-glucuronidase reaction product export Paroxetine Mi, periplasmatic | Paroxetine Mi [cytosol] -> Paroxetine Mi [periplasm] | several | - | - | -
PRX_MItex: Paroxetine Mi diffusion extracellular to periplasm | Paroxetine Mi [extracellular space] <-> Paroxetine Mi [periplasm] | several | - | - | -
PTVSTGLUCtex: pitavastatin-glucuronide diffusion extracellular to periplasm | pitavastatin-glucuronide [extracellular space] <-> pitavastatin-glucuronide [periplasm] | several | - | - | -
PTVSTGLUCt2pp: Glucuronate transport in via proton symport pitavastatin-glucuronide, periplasmatic | H+ [periplasm] + pitavastatin-glucuronide [periplasm] -> H+ [cytosol] + pitavastatin-glucuronide [cytosol] | several | - | - | -
PTVSTtepp: beta-glucuronidase reaction product export pitavastatin, periplasmatic | pitavastatin [cytosol] -> pitavastatin [periplasm] | several | - | - | -
PTVSTtex: pitavastatin diffusion extracellular to periplasm | pitavastatin [extracellular space] <-> pitavastatin [periplasm] | several | - | - | -
PVSGLUCtex: pravastatin glucuronide diffusion extracellular to periplasm | pravastatin glucuronide [extracellular space] <-> pravastatin glucuronide [periplasm] | several | - | - | -
PVSGLUCt2pp: Glucuronate transport in via proton symport pravastatin glucuronide, periplasmatic | H+ [periplasm] + pravastatin glucuronide [periplasm] -> H+ [cytosol] + pravastatin glucuronide [cytosol] | several | - | - | -
PVStepp: beta-glucuronidase reaction product export pravastatin, periplasmatic | pravastatin [cytosol] -> pravastatin [periplasm] | several | - | - | -
PVStex: pravastatin diffusion extracellular to periplasm | pravastatin [extracellular space] <-> pravastatin [periplasm] | several | - | - | -
PYDAMtex: Pyridoxamine diffusion extracellular to periplasm | Pyridoxamine [extracellular space] <-> Pyridoxamine [periplasm] | several | - | - | -
PYDAMabcpp: Pyridoxamine transport via ECF transporter, periplasmatic | ATP [cytosol] + H2O [cytosol] + Pyridoxamine [periplasm] -> ADP [cytosol] + H+ [cytosol] + phosphate [cytosol] + Pyridoxamine [cytosol] | several | - | - | -
PYDXNtex: Pyridoxine diffusion extracellular to periplasm | Pyridoxine [extracellular space] <-> Pyridoxine [periplasm] | several | - | - | -
PYDXNabcpp: Pyridoxine transport via ECF transporter, periplasmatic | ATP [cytosol] + H2O [cytosol] + Pyridoxine [periplasm] -> ADP [cytosol] + H+ [cytosol] + phosphate [cytosol] + Pyridoxine [cytosol] | several | - | - | -
PYDXtex: Pyridoxal diffusion extracellular to periplasm | Pyridoxal [extracellular space] <-> Pyridoxal [periplasm] | several | - | - | -
PYDXabcpp: Pyridoxal transport via ECF transporter, periplasmatic | ATP [cytosol] + H2O [cytosol] + Pyridoxal [periplasm] -> ADP [cytosol] + H+ [cytosol] + phosphate [cytosol] + Pyridoxal [cytosol] | several | - | - | -
R406_GLCtex: Lactam N-Glucuronide Of R406 diffusion extracellular to periplasm | Lactam N-Glucuronide Of R406 [extracellular space] <-> Lactam N-Glucuronide Of R406 [periplasm] | several | - | - | -
R406_GLCt2pp: Glucuronate transport in via proton symport Lactam N-Glucuronide Of R406, periplasmatic | H+ [periplasm] + Lactam N-Glucuronide Of R406 [periplasm] -> H+ [cytosol] + Lactam N-Glucuronide Of R406 [cytosol] | several | - | - | -
R406tepp: beta-glucuronidase reaction product export R406, periplasmatic | R406 [cytosol] -> R406 [periplasm] | several | - | - | -
R406tex: R406 diffusion extracellular to periplasm | R406 [extracellular space] <-> R406 [periplasm] | several | - | - | -
R529_GLCtex: Glucuronide R529 diffusion extracellular to periplasm | Glucuronide R529 [extracellular space] <-> Glucuronide R529 [periplasm] | several | - | - | -
R529_GLCt2pp: Glucuronate transport in via proton symport Glucuronide R529, periplasmatic | H+ [periplasm] + Glucuronide R529 [periplasm] -> H+ [cytosol] + Glucuronide R529 [cytosol] | several | - | - | -
R529tepp: beta-glucuronidase reaction product export R529, periplasmatic | R529 [cytosol] -> R529 [periplasm] | several | - | - | -
R529tex: R529 diffusion extracellular to periplasm | R529 [extracellular space] <-> R529 [periplasm] | several | - | - | -
R788tex: R788 (Fostamatinib) diffusion extracellular to periplasm | R788 (Fostamatinib) [extracellular space] <-> R788 (Fostamatinib) [periplasm] | several | - | - | -
REGFNB_GLCtex: regorafenib-N-?î?Ö-glucuronide diffusion extracellular to periplasm | regorafenib-N-ß-glucuronide [extracellular space] <-> regorafenib-N-ß-glucuronide [periplasm] | several | - | - | -
REGFNB_GLCt2pp: Glucuronate transport in via proton symport regorafenib-glucuronide, periplasmatic | H+ [periplasm] + regorafenib-N-ß-glucuronide [periplasm] -> H+ [cytosol] + regorafenib-N-ß-glucuronide [cytosol] | several | - | - | -
REGFNBtepp: beta-glucuronidase reaction product export regorafenib, periplasmatic | Regorafenib [cytosol] -> Regorafenib [periplasm] | several | - | - | -
REGFNBtex: Regorafenib diffusion extracellular to periplasm | Regorafenib [extracellular space] <-> Regorafenib [periplasm] | several | - | - | -
REP_GLCtex: Repaglinide Acyl-Beta-D-Glucuronide diffusion extracellular to periplasm | Repaglinide Acyl-Beta-D-Glucuronide [extracellular space] <-> Repaglinide Acyl-Beta-D-Glucuronide [periplasm] | several | - | - | -
REP_GLCt2pp: Glucuronate transport in via proton symport Repaglinide Acyl-Beta-D-Glucuronide, periplasmatic | H+ [periplasm] + Repaglinide Acyl-Beta-D-Glucuronide [periplasm] -> H+ [cytosol] + Repaglinide Acyl-Beta-D-Glucuronide [cytosol] | several | - | - | -
REPtepp: beta-glucuronidase reaction product export Repaglinide, periplasmatic | Repaglinide [cytosol] -> Repaglinide [periplasm] | several | - | - | -
REPtex: Repaglinide diffusion extracellular to periplasm | Repaglinide [extracellular space] <-> Repaglinide [periplasm] | several | - | - | -
RIBFLVtex: Riboflavin diffusion extracellular to periplasm | Riboflavin [extracellular space] <-> Riboflavin [periplasm] | several | - | - | -
RIBFLVt2rpp: riboflavin transport in via proton symport reversible, periplasmatic | H+ [periplasm] + Riboflavin [periplasm] <-> H+ [cytosol] + Riboflavin [cytosol] | several | - | - | -
RIB_Dtex: D-ribose diffusion extracellular to periplasm | D-ribose [extracellular space] <-> D-ribose [periplasm] | several | - | - | -
RIBabcpp: D-ribose transport via ABC system, periplasmatic | ATP [cytosol] + H2O [cytosol] + D-ribose [periplasm] -> ADP [cytosol] + H+ [cytosol] + phosphate [cytosol] + D-ribose [cytosol] | several | 3.6.3.17 | - | -
RIBABCtepp: D-ribose transport out via ABC system, periplasmatic | ATP [cytosol] + H2O [cytosol] + D-ribose [cytosol] -> ADP [cytosol] + H+ [cytosol] + phosphate [cytosol] + D-ribose [periplasm] | several | - | - | -
RMNtex: L-Rhamnose diffusion extracellular to periplasm | L-Rhamnose [extracellular space] <-> L-Rhamnose [periplasm] | several | - | - | -
RMNt2pp: L-rhamnose transport via proton symport, periplasmatic | H+ [periplasm] + L-Rhamnose [periplasm] <-> H+ [cytosol] + L-Rhamnose [cytosol] | several | - | - | -
RPN_104557_CB_GLCtex: SKF 104557 Carbamyl Glucuronide diffusion extracellular to periplasm | SKF 104557 Carbamyl Glucuronide [extracellular space] <-> SKF 104557 Carbamyl Glucuronide [periplasm] | several | - | - | -
RPN_104557_CB_GLCt2pp: Glucuronate transport in via proton symport SKF 104557 Carbamyl Glucuronide, periplasmatic | H+ [periplasm] + SKF 104557 Carbamyl Glucuronide [periplasm] -> H+ [cytosol] + SKF 104557 Carbamyl Glucuronide [cytosol] | several | - | - | -
RPN_104557tepp: beta-glucuronidase reaction product export SKF 104557  (N-Despropyl Ropinirole), periplasmatic | SKF 104557 (N-Despropyl Ropinirole) [cytosol] -> SKF 104557 (N-Despropyl Ropinirole) [periplasm] | several | - | - | -
RPN_104557tex: SKF 104557  (N-Despropyl Ropinirole) diffusion extracellular to periplasm | SKF 104557 (N-Despropyl Ropinirole) [extracellular space] <-> SKF 104557 (N-Despropyl Ropinirole) [periplasm] | several | - | - | -
RPN_96990_GLCtex: SKF 96990 Glucuronide diffusion extracellular to periplasm | SKF 96990 Glucuronide [extracellular space] <-> SKF 96990 Glucuronide [periplasm] | several | - | - | -
RPN_96990_GLCt2pp: Glucuronate transport in via proton symport SKF 96990 Glucuronide, periplasmatic | H+ [periplasm] + SKF 96990 Glucuronide [periplasm] -> H+ [cytosol] + SKF 96990 Glucuronide [cytosol] | several | - | - | -
RPN_96990tepp: beta-glucuronidase reaction product export SKF 96990, periplasmatic | SKF 96990 [cytosol] -> SKF 96990 [periplasm] | several | - | - | -
RPN_96990tex: SKF 96990 diffusion extracellular to periplasm | SKF 96990 [extracellular space] <-> SKF 96990 [periplasm] | several | - | - | -
RPN_OH_GLCtex: SKF 89124 Glucuronide diffusion extracellular to periplasm | SKF 89124 Glucuronide [extracellular space] <-> SKF 89124 Glucuronide [periplasm] | several | - | - | -
RPN_OH_GLCt2pp: Glucuronate transport in via proton symport SKF 89124 Glucuronide, periplasmatic | H+ [periplasm] + SKF 89124 Glucuronide [periplasm] -> H+ [cytosol] + SKF 89124 Glucuronide [cytosol] | several | - | - | -
RPN_OHtepp: beta-glucuronidase reaction product export Hydroxy Ropinirole, periplasmatic | Hydroxy Ropinirole [cytosol] -> Hydroxy Ropinirole [periplasm] | several | - | - | -
RPN_OHtex: Hydroxy Ropinirole diffusion extracellular to periplasm | Hydroxy Ropinirole [extracellular space] <-> Hydroxy Ropinirole [periplasm] | several | - | - | -
RSVGLUCtex: rosuvastatin-glucuronide diffusion extracellular to periplasm | rosuvastatin-glucuronide [extracellular space] <-> rosuvastatin-glucuronide [periplasm] | several | - | - | -
RSVGLUCt2pp: Glucuronate transport in via proton symport rosuvastatin-glucuronide, periplasmatic | H+ [periplasm] + rosuvastatin-glucuronide [periplasm] -> H+ [cytosol] + rosuvastatin-glucuronide [cytosol] | several | - | - | -
RSVtepp: beta-glucuronidase reaction product export rosuvastatin, periplasmatic | rosuvastatin [cytosol] -> rosuvastatin [periplasm] | several | - | - | -
RSVtex: rosuvastatin diffusion extracellular to periplasm | rosuvastatin [extracellular space] <-> rosuvastatin [periplasm] | several | - | - | -
R_6OH_WARF_GLCtex: R-6-Hydroxywarfarin Glucuronate diffusion extracellular to periplasm | R-6-Hydroxywarfarin Glucuronate [extracellular space] <-> R-6-Hydroxywarfarin Glucuronate [periplasm] | several | - | - | -
R_6OH_WARF_GLCt2pp: Glucuronate transport in via proton symport R-6-Hydroxywarfarin Glucuronate, periplasmatic | R-6-Hydroxywarfarin Glucuronate [periplasm] + H+ [periplasm] -> R-6-Hydroxywarfarin Glucuronate [cytosol] + H+ [cytosol] | several | - | - | -
R_6OH_WARFtepp: beta-glucuronidase reaction product export R-6-Hydroxywarfarin, periplasmatic | R-6-Hydroxywarfarin [cytosol] -> R-6-Hydroxywarfarin [periplasm] | several | - | - | -
R_6OH_WARFtex: R-6-Hydroxywarfarin diffusion extracellular to periplasm | R-6-Hydroxywarfarin [extracellular space] <-> R-6-Hydroxywarfarin [periplasm] | several | - | - | -
R_7OH_WARF_GLCtex: R-7-Hydroxy Warfarin Glucuronate diffusion extracellular to periplasm | R-7-Hydroxy Warfarin Glucuronate [extracellular space] <-> R-7-Hydroxy Warfarin Glucuronate [periplasm] | several | - | - | -
R_7OH_WARF_GLCt2pp: Glucuronate transport in via proton symport R-7-Hydroxy Warfarin Glucuronate, periplasmatic | R-7-Hydroxy Warfarin Glucuronate [periplasm] + H+ [periplasm] -> R-7-Hydroxy Warfarin Glucuronate [cytosol] + H+ [cytosol] | several | - | - | -
R_7OH_WARFtepp: beta-glucuronidase reaction product export R-7-Hydroxywarfarin, periplasmatic | R-7-Hydroxywarfarin [cytosol] -> R-7-Hydroxywarfarin [periplasm] | several | - | - | -
R_7OH_WARFtex: R-7-Hydroxywarfarin diffusion extracellular to periplasm | R-7-Hydroxywarfarin [extracellular space] <-> R-7-Hydroxywarfarin [periplasm] | several | - | - | -
R_8OH_WARF_GLCtex: R-8-Hydroxywarfarin Glucuronate diffusion extracellular to periplasm | R-8-Hydroxywarfarin Glucuronate [extracellular space] <-> R-8-Hydroxywarfarin Glucuronate [periplasm] | several | - | - | -
R_8OH_WARF_GLCt2pp: Glucuronate transport in via proton symport R-8-Hydroxywarfarin Glucuronate, periplasmatic | R-8-Hydroxywarfarin Glucuronate [periplasm] + H+ [periplasm] -> R-8-Hydroxywarfarin Glucuronate [cytosol] + H+ [cytosol] | several | - | - | -
R_8OH_WARFtepp: beta-glucuronidase reaction product export R-8-Hydroxywarfarin, periplasmatic | R-8-Hydroxywarfarin [cytosol] -> R-8-Hydroxywarfarin [periplasm] | several | - | - | -
R_8OH_WARFtex: R-8-Hydroxywarfarin diffusion extracellular to periplasm | R-8-Hydroxywarfarin [extracellular space] <-> R-8-Hydroxywarfarin [periplasm] | several | - | - | -
SALCNtex: Salicin diffusion extracellular to periplasm | Salicin [extracellular space] <-> Salicin [periplasm] | several | - | - | -
SALCptspp: salicin transport via PEP:Pyr PTS, periplasmatic | Phosphoenolpyruvate [cytosol] + Salicin [periplasm] -> Pyruvate [cytosol] + Salicin 6-phosphate [cytosol] | several | - | - | -
SBT_Dtex: D-glucitol diffusion extracellular to periplasm | D-glucitol [extracellular space] <-> D-glucitol [periplasm] | several | - | - | -
SBTptspp: D sorbitol transport via PEPPyr PTS, periplasmatic | Phosphoenolpyruvate [cytosol] + D-glucitol [periplasm] -> Pyruvate [cytosol] + D-Sorbitol 6-phosphate [cytosol] | several | - | - | -
SB_611855tepp: beta-glucuronidase reaction product export Sb-611855 (Intermediate Of M3), periplasmatic | Sb-611855 (Intermediate Of M3) [cytosol] -> Sb-611855 (Intermediate Of M3) [periplasm] | several | - | - | -
SB_611855tex: Sb-611855 (Intermediate Of M3) diffusion extracellular to periplasm | Sb-611855 (Intermediate Of M3) [extracellular space] <-> Sb-611855 (Intermediate Of M3) [periplasm] | several | - | - | -
SB_Ytepp: beta-glucuronidase reaction product export Sb_Y (Intermediate Of M4), periplasmatic | Sb_Y (Intermediate Of M4) [cytosol] -> Sb_Y (Intermediate Of M4) [periplasm] | several | - | - | -
SB_Ytex: Sb_Y (Intermediate Of M4) diffusion extracellular to periplasm | Sb_Y (Intermediate Of M4) [extracellular space] <-> Sb_Y (Intermediate Of M4) [periplasm] | several | - | - | -
SCH_488128tex: SCH 488128 diffusion extracellular to periplasm | SCH 488128 [extracellular space] <-> SCH 488128 [periplasm] | several | - | - | -
SCH_488128t2pp: Glucuronate transport in via proton symport SCH 488128, periplasmatic | H+ [periplasm] + SCH 488128 [periplasm] -> H+ [cytosol] + SCH 488128 [cytosol] | several | - | - | -